AGORA2 Acinetobacter baumannii OIFC032: Glutathione metabolism
Organism: Acinetobacter baumannii OIFC032
7 reactions and 11 genes.

1. (5-Glutamyl)-peptide:amino-acid 5-glutamyltransferase (5GLUP5T1), EC 2.3.2.2
   L-3-Cyanoalanine + L-glutamate + H+ ⇌ gamma-Glutamyl-beta-cyanoalanine + H2O  (cytosol)
   Genes: ACIN5032_RS08650
   MetaNetX MNXR74185

2. (5-Glutamyl)-peptide:amino-acid 5-glutamyltransferase (5GLUP5T2), EC 2.3.2.2
   L-3-Cyanoalanine + L-glutamate + 2 H+ → gamma-Glutamyl-3-aminopropiononitrile + CO2 + H2O  (cytosol)
   Genes: ACIN5032_RS08650
   MetaNetX MNXR79647

3. Alanyl Aminopeptidase (Cys-Gly) (AMPTASECG), EC 3.4.11.1, 3.4.11.2, 3.4.11.23, 3.4.13.-, 3.4.13.18
   L-cysteinylglycine + H2O → L-cysteine + Glycine  (cytosol)
   Genes: (ACIN5032_RS16315 or ACIN5032_RS14225) or ACIN5032_RS05550 or (ACIN5032_RS14890 or ACIN5032_RS16460) or ACIN5032_RS16050
   Rhea 28786; KEGG R00899; MetaNetX MNXR95828

4. Gamma-Glutamylcysteine Synthetase (GLUCYS), EC 6.3.2.2
   ATP + L-cysteine + L-glutamate → ADP + gamma-L-Glutamyl-L-cysteine + H+ + phosphate  (cytosol)
   Genes: ACIN5032_RS20995
   Rhea 13288; KEGG R00894; MetaNetX MNXR100074

5. Glutathione Synthetase (GTHS), EC 6.3.2.3
   ATP + gamma-L-Glutamyl-L-cysteine + Glycine → ADP + Reduced glutathione + H+ + phosphate  (cytosol)
   Genes: ACIN5032_RS20855
   Rhea 13560; KEGG R00497; MetaNetX MNXR100450

6. Glutathione Peroxidase (GTHP), EC 1.11.1.9
   2 Reduced glutathione + Hydrogen peroxide → Oxidized glutathione + 2 H2O  (cytosol)
   Genes: ACIN5032_RS11830 or ACIN5032_RS05225
   MetaNetX MNXR2828

7. Gamma-glutamyltransferase (GGTA), EC 2.3.2.2
   L-cysteinylglycine + L-glutamate → Reduced glutathione + H2O  (cytosol)
   Genes: ACIN5032_RS08650
   MetaNetX MNXR31648